Gut microbiome atlas model msp_2005: Reactions with no subsystem (part 2 of 2)
Organism: Lachnospiraceae bacterium UBA4631 (metagenomic species pangenome msp_2005)
297 reactions.

- NADPH + H+ + GDP-4-oxo-L-rhamnose -> NADP + GDP-L-rhamnose in the cytosol. dTDP-6-deoxy-L-mannose:NADP+ 4-oxidoreductase (EC 1.1.1.133), no gene assigned.
- H2O + Selenocystathionine <-> NH3 + 2-Oxobutyrate + Selenocysteine in the cytosol. Selenocystathionine Lysteine-lyase (deaminating) (EC 4.4.1.1), no gene assigned.
- 2 H2O + 4 H+ + Bilirubin-bisglucuronoside -> 2 Glucuronate + D-Urobilinogen in the cytosol. Bilirubin beta-diglucuronide glucuronosohydrolase (EC 3.2.1.31), no gene assigned.
- 2 H2O + 6 H+ + Bilirubin-bisglucuronoside + Donor <-> 2 Glucuronate + D-Urobilinogen + Oxidized donor in the cytosol. Bilirubin beta-diglucuronide glucuronosohydrolase (EC 1.-.-.-, 3.2.1.31), no gene assigned.
- ATP + NH3 + Undecaprenyl-diphospho-N-acetylmuramoyl--N-acetylglucosamine-L-ala-D-glu-meso-2-6-diaminopimeloyl-D-ala-D-ala -> ADP + Phosphate + H+ + Undecaprenyl-diphospho-N-acetylmuramoyl-(N-acetylglucosamine)-L-alanyl-D-glutaminyl-meso-2,6-diaminopimeloyl-D-alanyl-D-alanine in the cytosol. Undecaprenyl-diphospho-N-acetylmuramoyl-(N-acetylglucosamine)- (EC 6.3.1.2), no gene assigned.
- H2O + GQ1 -> Neu5Ac + GT1b in the cytosol. Acylneuraminyl hydrolase (EC 3.2.1.18), no gene assigned.
- H2O + GT1b -> Neu5Ac + GD1b in the cytosol. rxn03467 (EC 3.2.1.18), no gene assigned.
- Isopentenyldiphosphate + all-trans-Hexaprenyl diphosphate -> PPi + all-trans-Heptaprenyl diphosphate in the cytosol. trans-hexaprenyltranstransferase (EC 2.5.1.30), no gene assigned.
- Isopentenyldiphosphate + all-trans-Heptaprenyl diphosphate -> PPi + Farnesylfarnesylgeraniol in the cytosol. rxn12008 (EC 2.5.1.-), no gene assigned.
- Isopentenyldiphosphate + Farnesylfarnesylgeraniol -> PPi + Solanesyl diphosphate in the cytosol. (E)-octaprenyl-diphosphate:isopentenyl-diphosphate (EC 2.5.1.11), no gene assigned.
- Isopentenyldiphosphate + Solanesyl diphosphate -> PPi + all trans Decaprenyl diphosphate in the cytosol. (E)-nonaprenyl-diphosphate:isopentenyl-diphosphatenonaprenyltranstransferase (EC 2.5.1.-), no gene assigned.
- Isopentenyldiphosphate + all trans Decaprenyl diphosphate -> PPi + Bactoprenyl diphosphate in the cytosol. di-trans,poly-cis-decaprenyl-diphosphate:isopentenyl-diphosphate (EC 2.5.1.31), no gene assigned.
- Undecaprenyl-diphospho-N-acetylmuramoyl--N-acetylglucosamine-L-ala-D-glu-meso-2-6-diaminopimeloyl-D-ala-D-ala + two linked disacharide pentapeptide murein units (uncrosslinked, middle of chain) <-> Bactoprenyl diphosphate + three linked disacharide pentapeptide murein units (uncrosslinked, middle of chain) in the cytosol. murein polymerizing transglycosylase 2 (three linked units), no gene assigned.
- three linked disacharide pentapeptide murein units (uncrosslinked, middle of chain) <-> 2 D-Alanine + three disacharide linked murein units (pentapeptide crosslinked tetrapeptide (A2pm->D-ala) tetrapeptide corsslinked tetrapeptide (A2pm->D-ala)) (middle of chain) in the cytosol. murein crosslinking transpeptidase 1A:(A2pm->D-ala) (periplasm), no gene assigned.
- H2O + two disacharide linked murein units, pentapeptide crosslinked tetrapeptide (A2pm->D-ala) (middle of chain) <-> D-Alanine + two disacharide linked murein units, tetrapeptide corsslinked tetrapeptide (A2pm->D-ala) (middle of chain) in the cytosol. murein D,D-carboxypeptidase (murein5px4p) (periplasm) (EC 3.4.16.4), no gene assigned.
- H2O + three disacharide linked murein units (pentapeptide crosslinked tetrapeptide (A2pm->D-ala) tetrapeptide corsslinked tetrapeptide (A2pm->D-ala)) (middle of chain) <-> D-Alanine + three disacharide linked murein units (tetrapeptide crosslinked tetrapeptide (A2pm->D-ala) & tetrapeptide corsslinked tetrapeptide (A2pm->D-ala)) (middle of chain) in the cytosol. murein D,D-carboxypeptidase (murein5px4px4p) (periplasm) (EC 3.4.16.4), no gene assigned.
- H2O + two linked disacharide pentapeptide murein units (uncrosslinked, middle of chain) <-> D-Alanine + two linked disacharide pentapeptide and tetrapeptide murein units (uncrosslinked, middle of chain) in the cytosol. murein D,D-carboxypeptidase (murein5p5p) (periplasm) (EC 3.4.16.4), no gene assigned.
- H2O + two linked disacharide pentapeptide and tetrapeptide murein units (uncrosslinked, middle of chain) <-> D-Alanine + two linked disacharide tetrapeptide murein units (uncrosslinked, middle of chain) in the cytosol. murein D,D-carboxypeptidase (murein5p4p) (periplasm) (EC 3.4.16.4), no gene assigned.
- H2O + two linked disacharide pentapeptide and tripeptide murein units (uncrosslinked, middle of chain) <-> D-Alanine + two linked disacharide tetrapeptide and tripeptide murein units (uncrosslinked, middle of chain) in the cytosol. murein D,D-carboxypeptidase (murein5p3p) (periplasm) (EC 3.4.16.4), no gene assigned.
- H2O + two linked disacharide tetrapeptide murein units (uncrosslinked, middle of chain) <-> D-Alanine + two linked disacharide tetrapeptide and tripeptide murein units (uncrosslinked, middle of chain) in the cytosol. murein L,D-carboxypeptidase (murein4p4p) (periplasm) (EC 3.4.17.13), no gene assigned.
- H2O + two linked disacharide tetrapeptide and tripeptide murein units (uncrosslinked, middle of chain) <-> D-Alanine + two linked disacharide tripeptide murein units (uncrosslinked, middle of chain) in the cytosol. murein L,D-carboxypeptidase (murein4p3p) (periplasm) (EC 3.4.17.13), no gene assigned.
- H2O + two disacharide linked murein units, pentapeptide crosslinked tetrapeptide (A2pm->D-ala) (middle of chain) <-> two linked disacharide pentapeptide and tetrapeptide murein units (uncrosslinked, middle of chain) in the cytosol. murein D,D-endopeptidase (murein5px4p) (periplasm), no gene assigned.
- NADH + 2 O2 + 2 NO -> NAD + H+ + 2 Nitrate in the cytosol. nitric oxide, NAD(P)H2:oxygen oxidoreductase (EC 1.14.12.17), no gene assigned.
- NADPH + 2 O2 + 2 NO -> NADP + H+ + 2 Nitrate in the cytosol. nitric oxide, NADPH2:oxygen oxidoreductase (EC 1.14.12.17), no gene assigned.
- dTDP-4-oxo-6-deoxy-D-glucose <-> dTDP-3-oxo-6-deoxy-D-glucose in the cytosol. rxn04286, no gene assigned.
- NADPH + H+ + GDP-4-keto-6-L-deoxygalactose -> NADP + GDP-L-fucose in the cytosol. rxn04866 (EC 1.1.1.271), no gene assigned.
- H2O + 5'-Ribonucleotide -> Phosphate + H+ + Ribonucleoside in the cytosol. 5'-ribonucleotide phosphohydrolase (EC 3.1.3.5), no gene assigned.
- ATP + CoA + H+ + fa1 -> PPi + AMP + fa1coa in the cytosol. FACOAL140(ISO) (EC 6.2.1.3), no gene assigned.
- ATP + CoA + H+ + fa4 -> PPi + AMP + fa4coa in the cytosol. FACOAL150(anteiso) (EC 6.2.1.3), no gene assigned.
- ATP + CoA + H+ + fa3 -> PPi + AMP + fa3coa in the cytosol. FACOAL150(ISO) (EC 6.2.1.3), no gene assigned.
- ATP + CoA + H+ + fa6 -> PPi + AMP + fa6coa in the cytosol. FACOAL160(ISO) (EC 6.2.1.3), no gene assigned.
- ATP + CoA + H+ + fa12 -> PPi + AMP + fa12coa in the cytosol. FACOAL170(anteiso) (EC 6.2.1.3), no gene assigned.
- ATP + CoA + H+ + fa11 -> PPi + AMP + fa11coa in the cytosol. FACOAL170(ISO) (EC 6.2.1.3), no gene assigned.
- H2S2O3 + O-Acetyl-L-serine + trdrd -> Acetate + Sulfite + L-Cysteine + trdox in the cytosol. cysteine synthase (Thiosulfate) (EC 4.2.99.8, 2.5.1.47, 2.5.1.49), no gene assigned.
- CTP + L-Cysteine + 4-phosphopantothenate -> Phosphate + H+ + CDP + (R)-4'-Phosphopantothenoyl-L-cysteine in the cytosol. phosphopantothenate-cysteine ligase (EC 6.3.2.5), no gene assigned.
- NADH + NH3 + 2-Oxo acid -> H2O + NAD + alpha-Amino acid in the cytosol. rxn05778 (EC 1.4.1.1, 1.4.1.2, 1.4.1.3, 1.4.1.4, 1.4.1.5, 1.4.1.7, 1.4.1.8, 1.4.1.9, 1.4.1.10, 1.4.1.12, 1.4.1.15, 1.4.1.19, 1.4.1.20), no gene assigned.
- NADPH + NH3 + 2-Oxo acid -> H2O + NADP + alpha-Amino acid in the cytosol. rxn05779 (EC 1.4.1.1, 1.4.1.2, 1.4.1.3, 1.4.1.4, 1.4.1.5, 1.4.1.7, 1.4.1.8, 1.4.1.9, 1.4.1.10, 1.4.1.12, 1.4.1.15, 1.4.1.19, 1.4.1.20), no gene assigned.
- H2O + Acyl phosphate -> Phosphate + Carboxylic acid + 2 H+ in the cytosol. Acyl phosphate phosphohydrolase (EC 3.6.1.7), no gene assigned.
- 2 NADH + H+ + L-Histidine -> H2O + 2 NAD + L-Histidinal in the cytosol. L-Histidinal:NAD+ oxidoreductase (EC 1.1.1.23), no gene assigned.
- H2O + Triglyceride -> Carboxylic acid + H+ + 1,2-Diacyl-sn-glycerol in the cytosol. triacylglycerol acylhydrolase (EC 3.1.1.3, 3.1.1.34, 3.1.1.79), no gene assigned.
- H2O + 1,2-Diacyl-sn-glycerol -> Carboxylic acid + H+ + 2-Glyceride in the cytosol. 1,2-Diacyl-sn-glycerol acylhydrolase (EC 3.1.1.3), no gene assigned.
- NADH + H+ + Q -> NAD + QH2 in the cytosol. NADH:ubiquinone oxidoreductase (EC 1.6.5.3), no gene assigned.
- H2O + H+ + N-Carbamoyl-D-amino acid <-> CO2 + NH3 + D-Amino acid in the cytosol. N -Carbamoyl-D-amino acid amidohydrolase (EC 3.5.1.77), no gene assigned.
- H2O + Protein glutamine -> NH3 + Protein glutamate in the cytosol. Protein glutamine amidohydrolase (EC 3.5.1.44), no gene assigned.
- S-Adenosyl-L-methionine + Protein glutamate -> S-Adenosyl-homocysteine + Protein glutamate methyl ester in the cytosol. S-Adenosyl-L-methionine:protein-L-glutamate O-methyltransferase (EC 2.1.1.80), no gene assigned.
- H2O + Protein glutamate methyl ester <-> H+ + Methanol + Protein glutamate in the cytosol. Protein-L-glutamate-O4-methyl-ester acylhydrolase (EC 3.1.1.61), no gene assigned.
- H2O + alpha-Methyl-D-glucoside <-> D-Glucose + Methanol in the cytosol. beta-glucosidase (methyl-alpha-D-glucoside) (EC 3.2.1.21), no gene assigned.
- Maltose + Maltohexaose <-> D-Glucose + Maltoheptaose in the cytosol. Amylomaltase (maltohexaose) (EC 2.4.1.25), no gene assigned.
- ATP + D-Glucose -> ADP + beta-D-Glucose 6-phosphate in the cytosol. Glucokinase (EC 2.7.1.2), no gene assigned.
- H2O + beta-Methylglucoside <-> D-Glucose + Methanol in the cytosol. beta-glucosidase (EC 3.2.1.21), no gene assigned.
- S-Adenosyl-L-methionine + DNA adenine -> S-Adenosyl-homocysteine + H+ + DNA 6-methylaminopurine in the cytosol. rxn06285 (EC 2.1.1.72), no gene assigned.
- tRNA uridine -> tRNA pseudouridine in the cytosol. tRNA-uridine uracilmutase (EC 5.4.99.12), no gene assigned.
- H2O + alpha-L-Fucoside -> Alcohol + L-Fucose in the cytosol. alpha-L-fucoside fucohydrolase (EC 3.2.1.51), no gene assigned.
- (R)-3-Hydroxyacyl-CoA <-> H2O + cis-2,3-Dehydroacyl-CoA in the cytosol. (3R)-3-Hydroxyacyl-CoA hydro-lyase (EC 4.2.1.17), no gene assigned.
- H2O + GM3 -> Neu5Ac + LacCer in the cytosol. rxn06394 (EC 3.2.1.18), no gene assigned.
- H2O + Monoamide of a dicarboxylic acid -> NH3 + Dicarboxylate in the cytosol. Monoamide of a dicarboxylic acid amidohydrolase (EC 3.5.1.3), no gene assigned.
- H2O + (S)-2-Haloacid <-> 2 H+ + Halide + (R)-2-Hydroxyacid in the cytosol. (S)-2-haloacid halidohydrolase (EC 3.8.1.2, 3.8.1.10), no gene assigned.
- H2O + N-Substituted aminoacyl-tRNA -> H+ + tRNA + N-Substituted amino acid in the cytosol. Aminoacyl-tRNA aminoacylhydrolase (EC 3.1.1.29), no gene assigned.
- Ribonucleoside triphosphate + trdrd -> H2O + 2'-Deoxyribonucleoside triphosphate + trdox in the cytosol. 2'-Deoxyribonucleoside triphosphate:oxydized-thioredoxin (EC 1.17.4.2), no gene assigned.
- H2O + GM2 -> Neu5Ac + GA2 in the cytosol. rxn06752 (EC 3.2.1.18), no gene assigned.
- H2O + GA2 -> N-Acetyl-D-chondrosamine + LacCer in the cytosol. beta-D-Galactosyl-1,4-beta-D-glucosylceramide (EC 3.2.1.52), no gene assigned.
- H2O + GD1a -> Neu5Ac + GM1 in the cytosol. rxn06760 (EC 3.2.1.18), no gene assigned.
- S-Adenosyl-L-methionine + Dihydroflavodoxin + [Formate C-acetyltransferase]-glycine <-> L-Methionine + 5'-Deoxyadenosine + Flavodoxin semiquinone + [Formate C-acetyltransferase]-glycin-2-yl radical in the cytosol. Formate acetyltransferase-glycine (EC 1.97.1.4), no gene assigned.
- H2O + Cyanoglycoside -> D-Glucose + Cyanohydrin in the cytosol. Cyanoglycoside glucohydrolase (EC 3.2.1.21), no gene assigned.
- H2O + Formyl-L-methionyl peptide <-> Formate + H+ + Methionyl peptide in the cytosol. Formyl-L-methionyl peptide amidohydrolase (EC 3.5.1.88), no gene assigned.
- 2 H+ + O2- + Reduced rubredoxin <-> H2O2 + Oxidized rubredoxin in the cytosol. rubredoxin:superoxide oxidoreductase (EC 1.15.1.2), no gene assigned.
- H2O + Amide -> NH3 + Carboxylic acid in the cytosol. rxn07056 (EC 3.5.1.1, 3.5.1.2, 3.5.1.3, 3.5.1.4, 3.5.1.5, 3.5.1.6, 3.5.1.12, 3.5.1.19, 3.5.1.20, 3.5.1.29, 3.5.1.30, 3.5.1.35, 3.5.1.38, 3.5.1.42, 3.5.1.43, 3.5.1.44), no gene assigned.
- 2 GTP <-> 2 PPi + cdiGMP in the cytosol. rxn07846 (EC 4.6.1.-), no gene assigned.
- NADPH + H+ + 3-oxo-cis-dodec-5-enoyl-[acyl-carrier protein] -> NADP + (R)-3-hydroxy-cis-dodec-5-enoyl-[acyl-carrier protein] in the cytosol. 3-oxoacyl-[acyl-carrier-protein] reductase (n-C12:1) (EC 1.1.1.100), no gene assigned.
- NADPH + H+ + 3-oxo-cis-myristol-7-eoyl-[acyl-carrier protein] -> NADP + (R)-3-hydroxy-cis-myristol-7-eoyl-[acyl-carrier protein] in the cytosol. 3-oxoacyl-[acyl-carrier-protein] reductase (n-C14:1) (EC 1.1.1.100), no gene assigned.
- NADPH + H+ + 3-oxo-cis-palm-9-eoyl-[acyl-carrier protein] -> NADP + (R)-3-hydroxy-cis-palm-9-eoyl-[acyl-carrier protein] in the cytosol. 3-oxoacyl-[acyl-carrier-protein] reductase (n-C16:1) (EC 1.1.1.100), no gene assigned.
- NADPH + H+ + 3-Oxooctadecanoyl-[acyl-carrier protein] -> NADP + R-3-Hydroxyoctadecanoyl-acyl-carrierprotein- in the cytosol. 3-oxoacyl-[acyl-carrier-protein] reductase (n-C18:0) (EC 1.1.1.100), no gene assigned.
- NADPH + H+ + 3-oxo-cis-vacc-11-enoyl-[acyl-carrier protein] -> NADP + (R)-3-hydroxy-cis-vacc-11-enoyl-[acyl-carrier protein] in the cytosol. 3-oxoacyl-[acyl-carrier-protein] reductase (n-C18:1) (EC 1.1.1.100), no gene assigned.
- NADPH + H+ + Acetoacetyl-ACP -> NADP + (R)-3-Hydroxyacyl-[acyl-carrier protein] in the cytosol. 3-oxoacyl-[acyl-carrier-protein] reductase (n-C4:0) (EC 1.1.1.100), no gene assigned.
- ATP + 1,2-Diacyl-sn-glycerol didodecanoyl -> ADP + 1,2-didodecanoyl-sn-glycerol 3-phosphate in the cytosol. diacylglycerol kinase (n-C12:0) (EC 2.7.1.107), no gene assigned.
- ATP + 1,2-Diacyl-sn-glycerol ditetradecanoyl -> ADP + 1,2-ditetradecanoyl-sn-glycerol 3-phosphate in the cytosol. diacylglycerol kinase (n-C14:0) (EC 2.7.1.107), no gene assigned.
- ATP + 1,2-Diacyl-sn-glycerol ditetradec-7-enoyl -> ADP + 1,2-ditetradec-7-enoyl-sn-glycerol 3-phosphate in the cytosol. diacylglycerol kinase (n-C14:1) (EC 2.7.1.107), no gene assigned.
- ATP + 1,2-Diacyl-sn-glycerol dihexadecanoyl -> ADP + 1,2-dihexadecanoyl-sn-glycerol 3-phosphate in the cytosol. diacylglycerol kinase (n-C16:0) (EC 2.7.1.107), no gene assigned.
- ATP + 1,2-Diacyl-sn-glycerol dihexadec-9-enoyl -> ADP + 1,2-dihexadec-9-enoyl-sn-glycerol 3-phosphate in the cytosol. diacylglycerol kinase (n-C16:1) (EC 2.7.1.107), no gene assigned.
- ATP + 1,2-Diacyl-sn-glycerol dioctadecanoyl -> ADP + 1,2-dioctadecanoyl-sn-glycerol 3-phosphate in the cytosol. diacylglycerol kinase (n-C18:0) (EC 2.7.1.107), no gene assigned.
- ATP + 1,2-Diacyl-sn-glycerol dioctadec-11-enoyl -> ADP + 1,2-dioctadec-11-enoyl-sn-glycerol 3-phosphate in the cytosol. diacylglycerol kinase (n-C18:1) (EC 2.7.1.107), no gene assigned.
- H2O + (2E)-Octadecenoyl-CoA -> (S)-3-Hydroxyoctadecanoyl-CoA in the cytosol. 3-hydroxyacyl-CoA dehydratase (3-hydroxyoctadecanoyl-CoA) (EC 4.2.1.17), no gene assigned.
- ATP + CoA + H+ + Decanoate -> PPi + AMP + Decanoyl-CoA in the cytosol. fatty-acid-CoA ligase (decanoate transport via vectoral Co-A coupling) (EC 6.2.1.3), no gene assigned.
- ATP + CoA + H+ + ddca -> PPi + AMP + Lauroyl-CoA in the cytosol. fatty-acid-CoA ligase (dodecanoate transport via vectoral Co-A coupling) (EC 6.2.1.3), no gene assigned.
- ATP + CoA + H+ + tetradecenoate -> PPi + AMP + Tetradecenoyl-CoA in the cytosol. fatty-acid-CoA ligase (tetradecenoate transport via vectoral Co-A coupling) (EC 6.2.1.3), no gene assigned.
- ATP + CoA + H+ + hexadecenoate -> PPi + AMP + Hexadecenoyl-CoA in the cytosol. fatty-acid-CoA ligase (hexadecenoate transport via vectoral Co-A coupling) (EC 6.2.1.3), no gene assigned.
- ATP + CoA + H+ + ocdca -> PPi + AMP + strcoa in the cytosol. fatty-acid-CoA ligase (octadecanoate transport via vectoral Co-A coupling) (EC 6.2.1.3), no gene assigned.
- ATP + CoA + H+ + octadecenoate -> PPi + AMP + Octadecenoyl-CoA in the cytosol. fatty-acid-CoA ligase (octadecenoate transport via vectoral Co-A coupling) (EC 6.2.1.3), no gene assigned.
- ATP + CoA + H+ + Hexanoate -> PPi + AMP + Hexanoyl-CoA in the cytosol. fatty-acid-CoA ligase (hexanoate transport via vectoral Co-A coupling) (EC 6.2.1.3), no gene assigned.
- ATP + CoA + H+ + octanoate -> PPi + AMP + Octanoyl-CoA in the cytosol. fatty-acid-CoA ligase (octanoate transport via vectoral Co-A coupling) (EC 6.2.1.3), no gene assigned.
- H2O + Glycerophosphoserine -> L-Serine + Glycerol-3-phosphate in the cytosol. Glycerophosphodiester phosphodiesterase (Glycerophosphoserine) (EC 3.1.4.46), no gene assigned.
- H2O + Glycerophosphoglycerol -> Glycerol-3-phosphate + Glycerol in the cytosol. Glycerophosphodiester phosphodiesterase (Glycerophosphoglycerol) (EC 3.1.4.46), no gene assigned.
- H2O + two disacharide linked murein units, pentapeptide crosslinked tetrapeptide (A2pm->D-ala) (middle of chain) <-> Ala-Ala + two disacharide linked murein units, tripeptide crosslinked tetrapeptide (A2pm->D-ala) (middle of chain) in the cytosol. murein L,D-carboxypeptidase (murein5px4p) (periplasm) (EC 3.4.17.13), no gene assigned.
- H2O + two linked disacharide pentapeptide murein units (uncrosslinked, middle of chain) <-> Ala-Ala + two linked disacharide pentapeptide and tripeptide murein units (uncrosslinked, middle of chain) in the cytosol. murein L,D-carboxypeptidase (murein5p5p) (periplasm) (EC 3.4.17.13), no gene assigned.
- H2O + two disacharide linked murein units, pentapeptide corsslinked tripeptide (A2pm->A2pm) (middle of chain) <-> Ala-Ala + two disacharide linked murein units, tripeptide crosslinked tripeptide (A2pm->A2pm) (middle of chain) in the cytosol. murein L,D-carboxypeptidase (murein5px3p) (periplasm) (EC 3.4.17.13), no gene assigned.
- H2O + dIMP -> Phosphate + H+ + Deoxyinosine in the cytosol. 5'-nucleotidase (dIMP) (EC 3.1.3.5), no gene assigned.
- H2O + GTP -> H+ + Guanosine + Triphosphate in the cytosol. Nucleoside triphosphate tripolyhydrolase (EC 3.1.5.1), no gene assigned.
- ATP + Phosphate + H+ <-> ADP + PPi in the cytosol. polyphosphate kinase (EC 2.7.4.1), no gene assigned.
- H2O + ATP + GTP + Sulfate -> Phosphate + PPi + GDP + APS in the cytosol. Sulfate adenyltransferase (EC 2.7.7.4), no gene assigned.
- H2O + UDP-N-acetylglucosamine -> UMP + N-Acetyl-D-glucosamine1-phosphate in the cytosol. UDP-N-acetyl-D-glucosamine pyrophosphohydrolase (periplasm) (EC 3.6.1.45), no gene assigned.
- H2O + UDP-galactose -> UMP + D-Galactose 1-phosphate in the cytosol. UDPgalactose pyrophosphohydrolase (EC 3.6.1.45), no gene assigned.
- H2O + UDPglucuronate -> UMP + D-Glucuronate 1-phosphate in the cytosol. UDP-D-glucuronate pyrophosphohydrolase (periplasm) (EC 3.6.1.45), no gene assigned.
- Amylose <-> Glycogen in the cytosol. 1,4-alpha-glucan branching enzyme (EC 2.4.1.18), no gene assigned.
- Phosphate + H+ + Glycogen <-> Glucose-1-phosphate + glycogen(n-1) in the cytosol. cpd00155 phosphorylase (EC 2.4.1.1), no gene assigned.
- Phosphate + H+ + branching glycogen <-> Glucose-1-phosphate + glycogen(n-1)branch in the cytosol. glycogen phosphorylase (EC 2.4.1.1), no gene assigned.
- ADPglucose + glycogen(n-1) <-> ADP + Glycogen in the cytosol. glycogen synthase (ADPGlc) (EC 2.4.1.21), no gene assigned.
- Glycogen <-> branching glycogen in the cytosol. 1,4-alpha-glucan branching enzyme (glycogen -> bglycogen) (EC 2.4.1.18), no gene assigned.
- NADH + L-Glutamyl 5-phosphate <-> NAD + Phosphate + L-Glutamate5-semialdehyde in the cytosol. glutamate-5-semialdehyde dehydrogenase (EC 1.2.1.41), no gene assigned.
- ATP + CoA + H+ + hexacosanoate -> PPi + AMP + Hexacosanoyl-CoA in the cytosol. fatty-acid--CoA ligase (n-C26:0), peroxisomal (EC 6.2.1.3), no gene assigned.
- ATP + CoA + H+ + tetracosanoate -> PPi + AMP + Lignoceroyl-CoA in the cytosol. fatty-acid--CoA ligase (n-C24:0), peroxisomal (EC 6.2.1.3), no gene assigned.
- ATP + CoA + H+ + octadecynoate -> PPi + AMP + Octadecynoyl-CoA in the cytosol. fatty-acid--CoA ligase (octadecynoate) (EC 6.2.1.3), no gene assigned.
- H2O + trans-Hexacos-2-enoyl-CoA <-> (S)-3-Hydroxyhexacosyl-CoA in the cytosol. 3-hydroxyacyl-CoA dehydratase (3-hydroxyhexacosyl-CoA), peroxisomal (EC 4.2.1.17), no gene assigned.
- CTP + Mevalonic acid -> CDP + 5-phosphomevalonate in the cytosol. mevalonate kinase (ctp) (EC 2.7.1.36), no gene assigned.
- AIR -> Phosphate + Glycolaldehyde + Toxopyrimidine in the cytosol. 4-amino-5-hydroxymethyl-2-methylpyrimidine synthetase, no gene assigned.
- 2,3-Dihydroxy-3-methylvalerate -> H2O + (R)-2-Oxo-3-methylpentanoate in the cytosol. dihydroxy-acid dehydratase (2,3-dihydroxy-3-methylpentanoate) (EC 4.2.1.9), no gene assigned.
- Starch <-> Dextrin in the cytosol. alpha-amylase (EC 3.2.1.1), no gene assigned.
- 2 H2O + Arabinan <-> 3 L-Arabinose in the cytosol. alpha-N-arabinofuranosidase (EC 3.2.1.55), no gene assigned.
- H2O + 1,4-beta-D-Xylan <-> Xylose in the cytosol. xylan 1,4-beta-xylosidase (EC 3.2.1.37), no gene assigned.
- ATP + CoA + Fatty acid (Iso-C16:1) -> PPi + AMP + Iso-C16:1 CoA in the cytosol. fatty-acid--CoA ligase (Iso-C16:1) (EC 6.2.1.3), no gene assigned.
- ATP + CoA + Fatty acid (Anteiso-C17:1) -> PPi + AMP + Anteiso-C17:1 CoA in the cytosol. fatty-acid--CoA ligase (anteiso-C17:1) (EC 6.2.1.3), no gene assigned.
- ATP + CoA + Fatty acid (Iso-C17:1) -> PPi + AMP + Iso-C17:1 CoA in the cytosol. fatty-acid--CoA ligase (Iso-C17:1) (EC 6.2.1.3), no gene assigned.
- H2O + CMP + H+ -> NH3 + UMP in the cytosol. dCMP deaminase (CMP) (EC 3.5.4.12), no gene assigned.
- NAD + TTP -> NADP + dTDP in the cytosol. NAD kinase (dTTP) (EC 2.7.1.23), no gene assigned.
- H2O + ATP + Cbl <-> Phosphate + PPi + Calomide in the cytosol. cob(I)alamin adenosyltransferase (EC 2.5.1.17), no gene assigned.
- Prenol-45n teichoic acid + Peptidoglycan polymer (n-1 subunits) -> Undecaprenylphosphate + glycerol teichoic acid (n=45), linked, unsubstituted in the cytosol. Teichoic acid (unsubstituted) export (EC 3.6.3.40), no gene assigned.
- Prenol-45n teichoic acid-alanine substituted + Peptidoglycan polymer (n-1 subunits) -> Undecaprenylphosphate + glycerol teichoic acid (n=45), linked, D-ala substituted in the cytosol. Teichoic acid (D-alanine substituted) export (EC 3.6.3.40), no gene assigned.
- ATP + 1,2-Diisoheptadecanoyl-sn-glycerol -> ADP + 1,2-diisoheptadecanoyl-sn-glycerol 3-phosphate in the cytosol. isoheptadecanoyl-Diacylglycerol kinase (EC 2.7.1.107), no gene assigned.
- ATP + 1,2-Dianteisoheptadecanoyl-sn-glycerol -> ADP + 1,2-dianteisoheptadecanoyl-sn-glycerol 3-phosphate in the cytosol. anteisoheptadecanoyl-Diacylglycerol kinase (EC 2.7.1.107), no gene assigned.
- ATP + 1,2-Diisotetradecanoyl-sn-glycerol -> ADP + 1,2-diisotetradecanoyl-sn-glycerol 3-phosphate in the cytosol. isotetradecanoyl-Diacylglycerol kinase (EC 2.7.1.107), no gene assigned.
- ATP + 1,2-Diisopentadecanoyl-sn-glycerol -> ADP + 1,2-diisopentadecanoyl-sn-glycerol 3-phosphate in the cytosol. isopentadecanoyl-Diacylglycerol kinase (EC 2.7.1.107), no gene assigned.
- ATP + 1,2-Dianteisopentadecanoyl-sn-glycerol -> ADP + 1,2-dianteisopentadecanoyl-sn-glycerol 3-phosphate in the cytosol. anteisopentadecanoyl-Diacylglycerol kinase (EC 2.7.1.107), no gene assigned.
- ATP + 1,2-Diisohexadecanoyl-sn-glycerol -> ADP + 1,2-diisohexadecanoyl-sn-glycerol 3-phosphate in the cytosol. isohexadecanoyl-Diacylglycerol kinase (EC 2.7.1.107), no gene assigned.
- ATP + CoA + H+ + fa1 -> PPi + AMP + Iso-C14:0 CoA in the cytosol. fatty-acid--CoA ligase (Iso-C14:0) (EC 6.2.1.3), no gene assigned.
- ATP + CoA + H+ + fa4 -> PPi + AMP + Anteiso-C15:0 CoA in the cytosol. fatty-acid--CoA ligase (anteiso-C15:0) (EC 6.2.1.3), no gene assigned.
- ATP + CoA + H+ + fa3 -> PPi + AMP + Iso-C15:0 CoA in the cytosol. fatty-acid--CoA ligase (Iso-C15:0) (EC 6.2.1.3), no gene assigned.
- ATP + CoA + H+ + fa6 -> PPi + AMP + Iso-C16:0 CoA in the cytosol. fatty-acid--CoA ligase (Iso-C16:0) (EC 6.2.1.3), no gene assigned.
- ATP + CoA + H+ + fa12 -> PPi + AMP + Anteiso-C17:0 CoA in the cytosol. fatty-acid--CoA ligase (anteiso-C17:0) (EC 6.2.1.3), no gene assigned.
- ATP + CoA + H+ + fa11 -> PPi + AMP + Iso-C17:0 CoA in the cytosol. fatty-acid--CoA ligase (Iso-C17:0) (EC 6.2.1.3), no gene assigned.
- S-Adenosyl-L-methionine + tRNA guanine -> S-Adenosyl-homocysteine + H+ + tRNA containing N1-methylguanine in the cytosol. S-Adenosyl-L-methionine:tRNA (guanine-N1-)-methyltransferase (EC 2.1.1.31), no gene assigned.
- S-Adenosyl-L-methionine + tRNA guanine -> S-Adenosyl-homocysteine + tRNA containing N7-methylguanine in the cytosol. S-Adenosyl-L-methionine:tRNA (guanine-N7-)-methyltransferase (EC 2.1.1.33), no gene assigned.
- Fe2+ + Protoporphyrin <-> Heme + 2 H+ in the cytosol. ferrochelatase, no gene assigned.
- H2O + Crotonyl-CoA <-> 3-Hydroxybutyryl-CoA in the cytosol. 3-Hydroxybutyryl-CoA-hydratase, no gene assigned.
- NAD + 3-Hydroxybutyryl-CoA <-> NADH + H+ + Acetoacetyl-CoA in the cytosol. 3-Hydroxybutyryl-CoA-reductase, no gene assigned.
- L-Proline + Ubiquinone-8 -> H+ + 1-Pyrroline-5-carboxylate + Ubiquinol-8 in the cytosol. proline oxidase (EC 1.5.1.2), no gene assigned.
- 2 Undecaprenyl-diphospho-N-acetylmuramoyl--N-acetylglucosamine-L-ala-D-glu-meso-2-6-diaminopimeloyl-D-ala-D-ala -> 2 H+ + 2 Bactoprenyl diphosphate + two linked disacharide pentapeptide murein units (uncrosslinked, middle of chain) in the cytosol. Peptidoglycan subunit synthesis, no gene assigned.
- ATP + tRNA uridine + C15812 <-> PPi + AMP + C15811 + tRNA containing s2U in the cytosol. [enzyme]-S-sulfanylcysteine:tRNA-uridine sulfurtransferase(ATP-hydrolysing) (EC 2.8.1.4), no gene assigned.
- H2O + 1,3-Bisphospho-D-glycerate -> Phosphate + 2 H+ + 3-Phosphoglycerate in the cytosol. 3-Phospho-D-glyceroyl phosphate phosphohydrolase (EC 3.6.1.7), no gene assigned.
- H+ + 3-Phosphoglycerate + dGTP <-> 1,3-Bisphospho-D-glycerate + dGDP in the cytosol. rxn90002 (EC 2.7.2.3), no gene assigned.
- H+ + dATP + 3-Phosphoglycerate <-> dADP + 1,3-Bisphospho-D-glycerate in the cytosol. rxn90003 (EC 2.7.2.3), no gene assigned.
- AMP + Cytochrome c3+ + Selenite -> 2 H+ + Cytochrome c2+ + Adenylylselenate in the cytosol. AMP,sulfite:(acceptor) oxidoreductase (EC 1.8.99.2), no gene assigned.
- 2 Cytochrome c2+ + Adenylylselenate -> AMP + 2 Cytochrome c3+ + Selenite in the cytosol. AMP,sulfite:(acceptor) oxidoreductase (EC 1.8.99.2), no gene assigned.
- ATP + Adenylylselenate <-> ADP + H+ + 3'-Phosphoadenylylselenate in the cytosol. ATP:adenylylsulfate 3'-phosphotransferase (EC 2.7.1.25), no gene assigned.
- ATP + Protein tyrosine -> ADP + Protein tyrosine phosphate in the cytosol. ATP:[protein]-L-tyrosine O-phosphotransferase (receptor-type) (EC 2.7.10.1, 2.7.10.2, 2.7.12.1, 2.7.12.2), no gene assigned.
- H2O + Protein tyrosine phosphate -> Phosphate + H+ + Protein tyrosine in the cytosol. Protein-tyrosine-phosphate phosphohydrolase (EC 3.1.3.48), no gene assigned.
- NADPH + H+ + flavodoxin (oxidized) <-> NADP + flavodoxin (reduced) in the cytosol. flavodoxin reductase (NADPH) (EC 1.18.1.2), no gene assigned.
- ATP + flavodoxin (reduced) <-> H2O + dATP + flavodoxin (oxidized) in the cytosol. ribonucleoside-triphosphate reductase (ATP) (flavodoxin), no gene assigned.
- CTP + flavodoxin (reduced) <-> H2O + dCTP + flavodoxin (oxidized) in the cytosol. ribonucleoside-triphosphate reductase (CTP) (flavodoxin), no gene assigned.